# De Novo Triacylglycerol Biosynthesis TG(14:1(9Z)/18:2(9Z,12Z)/22:1(13Z)) (SMP0020945, PW021820)

Organism: Homo sapiens
Category: Metabolite Pathway / Metabolic

## Summary
A triglyceride (TG, triacylglycerol, TAG, or triacylglyceride) is an ester derived from glycerol and three fatty acids. Triglycerides are the main constituents of body fat in humans and other animals, as well as vegetable fat. They are also present in the blood to enable the bidirectional transference of adipose fat and blood glucose from the liver, and are a major component of human skin oils. (Wikipedia) De novo biosynthesis of triglycerides is also known as the phosphatidic acid pathway, and it is mainly associated with the liver and adipose tissue. All membrane-localized enzymes are coloured dark green in the image. First, dihydroxyacetone phosphate (or glycerone phosphate) from glycolysis is used by the cytosolic enzyme glycerol-3-phosphate dehydrogenase [NAD(+)] to synthesize sn-glycerol 3-phosphate. Second, the mitochondrial outer membrane enzyme glycerol-3-phosphate acyltransferase esterifies an acyl-group to the sn-1 position of sn-glycerol 3-phosphate to form 1-acyl-sn-glycerol 3-phosphate (lysophosphatidic acid or LPA). The next three steps are localized to the endoplasmic reticulum membrane. The enzyme 1-acyl-sn-glycerol-3-phosphate acyltransferase converts LPA into phosphatidic acid (1,2-diacyl-sn-glycerol 3-phosphate) by esterifying an acyl-group to the sn-2 position of the glycerol backbone. Next, magnesium-dependent phosphatidate phosphatase catalyzes the conversion of phosphatidic acid into diacylglycerol. Last, the enzyme diacylglycerol O-acyltransferase synthesizes triacylglycerol from diacylglycerol and a fatty acyl-CoA.

## Reactions and transport
1. NADH + Dihydroxyacetone phosphate + Hydrogen Ion => NAD + Glycerol 3-phosphate; catalysed by Glycerol-3-phosphate dehydrogenase [NAD(+)], cytoplasmic (GPD1)
2. Myristoleoyl-CoA + Glycerol 3-phosphate => Coenzyme A + LPA(14:1(9Z)/0:0); catalysed by Glycerol-3-phosphate acyltransferase 1, mitochondrial (GPAM)
3. Linoleoyl-CoA + LPA(14:1(9Z)/0:0) => Coenzyme A + PA(14:1(9Z)/18:2(9Z,12Z)); catalysed by 1-acyl-sn-glycerol-3-phosphate acyltransferase alpha (AGPAT1)
4. Water + PA(14:1(9Z)/18:2(9Z,12Z)) => DG(14:1(9Z)/18:2(9Z,12Z)/0:0) + Phosphate; catalysed by Phosphatidate phosphatase LPIN1 (LPIN1)
5. DG(14:1(9Z)/18:2(9Z,12Z)/0:0) + Erucoyl-CoA => Coenzyme A + TG(14:1(9Z)/18:2(9Z,12Z)/22:1(13Z)); catalysed by Diacylglycerol O-acyltransferase 1 (DGAT1)

## Linked pathways
Glycolysis via Dihydroxyacetone phosphate

## Proteins
Glycerol-3-phosphate acyltransferase 1, mitochondrial (GPAM, Q9HCL2); Glycerol-3-phosphate dehydrogenase [NAD(+)], cytoplasmic (GPD1, P21695); 1-acyl-sn-glycerol-3-phosphate acyltransferase alpha (AGPAT1, Q99943); Diacylglycerol O-acyltransferase 1 (DGAT1, O75907); Phosphatidate phosphatase LPIN1 (LPIN1, Q14693)

## Metabolites
Coenzyme A; DG(14:1(9Z)/18:2(9Z,12Z)/0:0); Dihydroxyacetone phosphate; Erucoyl-CoA; Glycerol 3-phosphate; Hydrogen Ion; LPA(14:1(9Z)/0:0); Linoleoyl-CoA; Myristoleoyl-CoA; NAD; NADH; PA(14:1(9Z)/18:2(9Z,12Z)); Phosphate; TG(14:1(9Z)/18:2(9Z,12Z)/22:1(13Z)); Water

## References
PMID 18238778, PMID 21873652, PMID 16214399, PMID 8944226, PMID 24549054, PMID 7772607, PMID 14702039, PMID 17974005